Path2Models BMID000000142329: Propanoate metabolism
Organism: Chlamydia trachomatis L2b/8200/07
3 reactions and 6 genes.
The model assigns no subsystems; reactions are grouped by the KEGG pathway of their KEGG reaction, so a group may be only a fragment of its pathway. Arrows are two-way because the pipeline did not curate directions.

- H(+) + malonyl-CoA(5-) + ADP + phosphate <=> acetyl-CoA(4-) + ATP + bicarbonate in the intracellular. Acetyl-CoA:carbon-dioxide ligase (ADP-forming) (EC 6.4.1.2), encoded by L2B8200_00125 or L2B8200_00126 or L2B8200_00270 or L2B8200_00298. KEGG R00742.
- ADP + phosphate + succinyl-CoA(5-) <=> CoA + succinate(2-) + ATP in the intracellular. Succinate:CoA ligase (ADP-forming) (EC 6.2.1.4, 6.2.1.5), encoded by L2B8200_00874 or L2B8200_00875. KEGG R00405.
- H(+) + CoA + succinate(2-) + GTP <=> GDP(2-) + phosphate + succinyl-CoA(5-) in the intracellular. Succinate:CoA ligase (GDP-forming) (EC 6.2.1.4), encoded by L2B8200_00874 or L2B8200_00875. KEGG R00432.

Genes: L2B8200_00874, L2B8200_00875, L2B8200_00125, L2B8200_00126, L2B8200_00270, L2B8200_00298